YL31 (AGStecher/OMM12-Resource): stachyose degradation
Organism: Flavonifractor plautii
34 reactions and 3 genes.

1. UTP:alpha-D-glucose-1-phosphate uridylyltransferase, EC 2.7.7.64, 2.7.7.9
   UTP + Glucose-1-phosphate <-> PPi + UDP-glucose  (cytosol)
   Genes: QQR04994_1

2. UDPglucose 4-epimerase, EC 5.1.3.2
   UDP-glucose <-> UDP-galactose  (cytosol)
   Genes: QQR06282_1

3. UDP-N-acetyl-D-glucosamine 4-epimerase, EC 5.1.3.2
   UDP-N-acetylglucosamine <-> UDP-N-acetyl-D-galactosamine  (cytosol)
   Genes: QQR06282_1

4. Galactosylglycerol galactohydrolase, EC 3.2.1.22
   H2O + Galactosylglycerol -> Glycerol + Galactose  (cytosol)
   Genes: QQR05373_1

5. 3-O-alpha-D-Galactosyl-1D-myo-inositol galactohydrolase, EC 3.2.1.22
   H2O + Galactinol -> Galactose + L-Inositol  (cytosol)
   Genes: QQR05373_1

6. Epimelibiose galactohydrolase, EC 3.2.1.22
   H2O + Epimelibiose -> Galactose + D-Mannose  (cytosol)
   Genes: QQR05373_1

7. Melibiitol galactohydrolase, EC 3.2.1.22
   H2O + Melibiitol -> Sorbitol + Galactose  (cytosol)
   Genes: QQR05373_1

8. dTDPglucose 4-epimerase, EC 5.1.3.2
   dTDPglucose <-> dTDP-galactose  (cytosol)
   Genes: QQR06282_1

9. a-galactosidase (stachyose), EC 3.2.1.22
   H2O + Stachyose -> Galactose + Melitose  (cytosol)
   Genes: QQR05373_1

10. Raffinose galactohydrolase, EC 3.2.1.22
   H2O + Melitose -> Sucrose + Galactose  (cytosol)
   Genes: QQR05373_1

11. Raffinose galactohydrolase, EC 3.2.1.22
   H2O + Melitose -> Sucrose + beta D-Galactose  (cytosol)
   Genes: QQR05373_1

12. Raffinose galactohydrolase, EC 3.2.1.22
   H2O + Melitose -> Sucrose + alpha-D-Galactose  (cytosol)
   Genes: QQR05373_1

13. alpha-galactosidase, putative / melibiase, putative / alpha-D-galactoside galactohydrolase, putative, EC 3.2.1.22
   H2O + Digalactosylceramide <-> Galactose + Cerebroside  (cytosol)
   Genes: QQR05373_1

14. alpha-galactosidase, putative / melibiase, putative / alpha-D-galactoside galactohydrolase, putative, EC 3.2.1.22
   H2O + DGDG <-> Galactose + MGDG  (cytosol)
   Genes: QQR05373_1

15. rxn03838, EC 3.2.1.22
   H2O + Manninotriose -> Melibiose + Galactose  (cytosol)
   Genes: QQR05373_1

16. melibiose galactohydrolase, EC 3.2.1.22
   H2O + Melibiose -> D-Glucose + Galactose  (cytosol)
   Genes: QQR05373_1

17. alpha-D-galactosidase, EC 3.2.1.22
   H2O + Melibiose -> beta-D-Glucose + alpha-D-Galactose  (cytosol)
   Genes: QQR05373_1

18. melibiose galactohydrolase, EC 3.2.1.22
   H2O + Melibiose -> ALPHA-D-GLUCOSE + alpha-D-Galactose  (cytosol)
   Genes: QQR05373_1

19. Digalactosylceramide galactohydrolase, EC 3.2.1.22
   H2O + Digalactosylceramide -> Galactose + Cerebroside  (cytosol)
   Genes: QQR05373_1

20. Digalactosyl-diacylglycerol galactohydrolase, EC 3.2.1.22
   H2O + DGDG -> Galactose + MGDG  (cytosol)
   Genes: QQR05373_1

21. Galactosylglycerol galactohydrolase, EC 3.2.1.22
   H2O + Galactosylglycerol -> Glycerol + beta D-Galactose  (cytosol)
   Genes: QQR05373_1

22. Galactosylglycerol galactohydrolase, EC 3.2.1.22
   H2O + Galactosylglycerol -> Glycerol + alpha-D-Galactose  (cytosol)
   Genes: QQR05373_1

23. 1-alpha-D-Galactosyl-myo-inositol galactohydrolase, EC 3.2.1.22
   H2O + Galactinol -> L-Inositol + beta D-Galactose  (cytosol)
   Genes: QQR05373_1

24. 1-alpha-D-Galactosyl-myo-inositol galactohydrolase, EC 3.2.1.22
   H2O + Galactinol -> L-Inositol + alpha-D-Galactose  (cytosol)
   Genes: QQR05373_1

25. Epimelibiose galactohydrolase, EC 3.2.1.22
   H2O + Epimelibiose -> alpha-D-Galactose + ALPHA-D-MANNOSE  (cytosol)
   Genes: QQR05373_1

26. Melibiitol galactohydrolase, EC 3.2.1.22
   H2O + Melibiitol -> Sorbitol + beta D-Galactose  (cytosol)
   Genes: QQR05373_1

27. Melibiitol galactohydrolase, EC 3.2.1.22
   H2O + Melibiitol -> Sorbitol + alpha-D-Galactose  (cytosol)
   Genes: QQR05373_1

28. R03634, EC 3.2.1.22
   H2O + Stachyose -> Melitose + beta D-Galactose  (cytosol)
   Genes: QQR05373_1

29. R03634, EC 3.2.1.22
   H2O + Stachyose -> Melitose + alpha-D-Galactose  (cytosol)
   Genes: QQR05373_1

30. Digalactosylceramide galactohydrolase, EC 3.2.1.22
   H2O + Digalactosylceramide -> Cerebroside + beta D-Galactose  (cytosol)
   Genes: QQR05373_1

31. Digalactosylceramide galactohydrolase, EC 3.2.1.22
   H2O + Digalactosylceramide -> Cerebroside + alpha-D-Galactose  (cytosol)
   Genes: QQR05373_1

32. Digalactosyl-diacylglycerol galactohydrolase, EC 3.2.1.22
   H2O + 2,3-Di-O-acyl-1-O-(6-O-alpha-D-galactosyl-beta-D-galactosyl)-D- glycerol -> MGDG + beta D-Galactose  (cytosol)
   Genes: QQR05373_1

33. Digalactosyl-diacylglycerol galactohydrolase, EC 3.2.1.22
   H2O + 2,3-Di-O-acyl-1-O-(6-O-alpha-D-galactosyl-beta-D-galactosyl)-D- glycerol -> MGDG + alpha-D-Galactose  (cytosol)
   Genes: QQR05373_1

34. R05549, EC 3.2.1.22
   H2O + Manninotriose -> Melibiose + alpha-D-Galactose  (cytosol)
   Genes: QQR05373_1

Genes: QQR04994_1, QQR06282_1, QQR05373_1